One subsystem of Escherichia coli str. K-12 substr. MG1655 (matthiaskoenig/cy3sbml), a genome-scale metabolic model of Escherichia coli str. K-12 substr. MG1655: 8 reactions and 7 genes.
The model file names no subsystems; reactions are grouped by the subsystem or pathway that their identifiers have in BiGG, VMH, KEGG or MetaCyc, so a group may be only a fragment of its pathway.

reaction | equation | compartment | EC | gene rule | PMID
R Cyanate transport via proton - symport | Cyanate [extracellular] + H+ [extracellular] -> H+ [cytosol] + Cyanate [cytosol] | several | - | cynX | -
R D galactarte transport via proton - symport-reversible | H+ [extracellular] + D-Galactarate [extracellular] <-> D-Galactarate [cytosol] + H+ [cytosol] | several | - | garP | -
R D glucarate transport via proton - symport-reversible | H+ [extracellular] + D-Glucarate [extracellular] <-> D-Glucarate [cytosol] + H+ [cytosol] | several | - | garP or gudP | -
R 4 aminobutyrateglutamate - antiport | 4-Aminobutanoate [cytosol] + L-Glutamate [extracellular] <-> L-Glutamate [cytosol] + 4-Aminobutanoate [extracellular] | several | - | gadC | -
R 3 hydroxycinnamic acid transport via proton - symport-reversible | 3-hydroxycinnamic acid [extracellular] + H+ [extracellular] <-> H+ [cytosol] + 3-hydroxycinnamic acid [cytosol] | several | - | mhpT | -
R 3-3 hydroxyphenyl propionate transport via proton - symport-reversible | 3-(3-hydroxy-phenyl)propionate [extracellular] + H+ [extracellular] <-> H+ [cytosol] + 3-(3-hydroxy-phenyl)propionate [cytosol] | several | - | mhpT | -
R 3 phenylpropionate transport via proton - symport-reversible | Phenylpropanoate [extracellular] + H+ [extracellular] <-> H+ [cytosol] + Phenylpropanoate [cytosol] | several | - | hcaT | -
Uracil transport in via proton symport | H+ [extracellular] + Uracil [extracellular] <-> H+ [cytosol] + Uracil [cytosol] | several | - | rutG | -

Subsystem: Putative Transporters